F_nucleatum_subsp_nucleatum (behzadk/ParaGEM): Cofactor and Prosthetic Group Biosynthesis
Organism: an organism or community that the file does not name
83 reactions and 62 genes.
The model file names no subsystems; reactions are grouped by the subsystem or pathway that their identifiers have in BiGG, VMH, KEGG or MetaCyc, so a group may be only a fragment of its pathway.

1. 4-Hydroxy-L-threonine kinase (4HTHRK), EC 2.7.1
   4-Hydroxy-L-threonine + ATP → ADP + H+ + O-Phospho-4-hydroxy-L-threonine  (cytosol)

2. Pyridoxine 5'-phosphate synthase (PDX5PS)
   1-deoxy-D-xylulose 5-phosphate + NAD+ + O-Phospho-4-hydroxy-L-threonine → CO2 + H+ + 2 H2O + NADH + Pyridoxine 5'-phosphate + Phosphate  (cytosol)
   Genes: AAL94432_1

3. Pyridoxine 5-phosphate phosphatase (PDXPP), EC 3.1.3.74
   H2O + Pyridoxine 5'-phosphate → Phosphate + Pyridoxine  (cytosol)
   Genes: AAL94261_1 or AAL95451_1

4. 4-amino-4-deoxychorismate synthase (ADCS), EC 2.6.1.85
   Chorismate + L-Glutamine → 4-amino-4-deoxychorismate + L-Glutamate  (cytosol)
   Genes: AAL93845_1 and AAL93846_1

5. 4-aminobenzoate synthase (ADCL), EC 4.1.3.38
   4-amino-4-deoxychorismate → 4-Aminobenzoate + H+ + Pyruvate  (cytosol)
   Genes: AAL93844_1 or AAL94066_1

6. 1-deoxy-D-xylulose 5-phosphate synthase (DXPS), EC 2.2.1.7
   Glyceraldehyde 3-phosphate + H+ + Pyruvate → CO2 + 1-deoxy-D-xylulose 5-phosphate  (cytosol)
   Genes: AAL95404_1

7. 1-deoxy-D-xylulose reductoisomerase (DXPRIi), EC 1.1.1.267
   1-deoxy-D-xylulose 5-phosphate + H+ + NADPH → 2-C-methyl-D-erythritol 4-phosphate + NADP+  (cytosol)
   Genes: AAL95520_1

8. 2-C-methyl-D-erythritol 4-phosphate cytidylyltransferase (MEPCT), EC 2.7.7.60
   2-C-methyl-D-erythritol 4-phosphate + CTP + H+ → 4-(cytidine 5'-diphospho)-2-C-methyl-D-erythritol + Diphosphate  (cytosol)
   Genes: AAL93695_1

9. 4-(cytidine 5'-diphospho)-2-C-methyl-D-erythritol kinase (CDPMEK), EC 2.7.1.148
   4-(cytidine 5'-diphospho)-2-C-methyl-D-erythritol + ATP → 2-phospho-4-(cytidine 5'-diphospho)-2-C-methyl-D-erythritol + ADP + H+  (cytosol)
   Genes: AAL94234_1

10. 2-C-methyl-D-erythritol 2,4-cyclodiphosphate synthase (MECDPS), EC 4.6.1.12
   2-phospho-4-(cytidine 5'-diphospho)-2-C-methyl-D-erythritol → 2-C-methyl-D-erythritol 2,4-cyclodiphosphate + CMP  (cytosol)
   Genes: AAL93887_1

11. 2C-methyl-D-erythritol 2,4 cyclodiphosphate dehydratase (MECDPDH2)
   2-C-methyl-D-erythritol 2,4-cyclodiphosphate + NADH → 1-hydroxy-2-methyl-2-(E)-butenyl 4-diphosphate + H2O + NAD+  (cytosol)
   Genes: AAL94292_1 or AAL94674_1

12. 1-hydroxy-2-methyl-2-(E)-butenyl 4-diphosphate reductase (dmpp) (DMPPS), EC 1.17.1.2
   H+ + 1-hydroxy-2-methyl-2-(E)-butenyl 4-diphosphate + NADH → Dimethylallyl diphosphate + H2O + NAD+  (cytosol)
   Genes: AAL93880_1

13. Dimethylallyltranstransferase (DMATT), EC 2.5.1.1
   Dimethylallyl diphosphate + Isopentenyl diphosphate → Geranyl diphosphate + Diphosphate  (cytosol)
   Genes: AAL95523_1

14. Geranyltranstransferase (GRTT), EC 2.5.1.10
   Geranyl diphosphate + Isopentenyl diphosphate → Farnesyl diphosphate + Diphosphate  (cytosol)
   Genes: AAL95523_1

15. Octaprenyl pyrophosphate synthase (OCTDPS), EC 2.5.1.90
   Farnesyl diphosphate + 5 Isopentenyl diphosphate → All-trans-Octaprenyl diphosphate + 5 Diphosphate  (cytosol)

16. 1,4-dihydroxy-2-naphthoate octaprenyltransferase (DHNAOT)
   1,4-Dihydroxy-2-naphthoate + All-trans-Octaprenyl diphosphate → 2-Demethylmenaquinone 8 + CO2 + H+ + Diphosphate  (cytosol)
   Genes: AAL93668_1

17. S-adenosylmethione:2-demethylmenaquinone methyltransferase (AMMQT8_2)
   2-Demethylmenaquinone 8 + S-Adenosyl-L-methionine → S-Adenosyl-L-homocysteine + H+ + Menaquinone 8  (cytosol)

18. L-aspartate oxidase (ASPO4)
   L-Aspartate + Menaquinone 8 → H+ + Iminoaspartate + Menaquinol 8  (cytosol)

19. Quinolinate synthase (QULNS), EC 2.5.1.72
   Dihydroxyacetone phosphate + Iminoaspartate → 2 H2O + Phosphate + Quinolinate  (cytosol)
   Genes: AAL94221_1

20. Nicotinate-nucleotide diphosphorylase (carboxylating) (NNDPR), EC 2.4.2.19
   2 H+ + 5-Phospho-alpha-D-ribose 1-diphosphate + Quinolinate → CO2 + Nicotinate D-ribonucleotide + Diphosphate  (cytosol)
   Genes: AAL94223_1

21. Undecaprenyl diphosphate synthase (UDCPDPS), EC 2.5.1, 2.5.1.31, 2.5.1.
   Farnesyl diphosphate + 8 Isopentenyl diphosphate → 8 Diphosphate + Undecaprenyl diphosphate  (cytosol)
   Genes: AAL95522_1

22. 1-hydroxy-2-methyl-2-(E)-butenyl 4-diphosphate reductase (ipdp) (IPDPS), EC 1.17.1.2
   H+ + 1-hydroxy-2-methyl-2-(E)-butenyl 4-diphosphate + NADH → H2O + Isopentenyl diphosphate + NAD+  (cytosol)
   Genes: AAL93880_1

23. Thiazole phosphate synthesis (THZPSN3)
   ATP + Dehydroglycine + 1-deoxy-D-xylulose 5-phosphate + H+ + IscS with bound sulfur + NADPH → 4-Methyl-5-(2-phosphoethyl)-thiazole + AMP + CO2 + 2 H2O + IscS sulfur acceptor protein + NADP+ + Diphosphate  (cytosol)

24. Thiamine-phosphate diphosphorylase (TMPPP), EC 2.5.1.3
   2-Methyl-4-amino-5-hydroxymethylpyrimidine diphosphate + 4-Methyl-5-(2-phosphoethyl)-thiazole + H+ → Diphosphate + Thiamin monophosphate  (cytosol)
   Genes: AAL93867_1 or AAL93873_1

25. Thiamine-phosphate kinase (TMPK), EC 2.7.4.16
   ATP + Thiamin monophosphate → ADP + Thiamine diphosphate  (cytosol)

26. ISC Cysteine desulfuration (ICYSDS)
   L-Cysteine + IscS sulfur acceptor protein → L-Alanine + IscS with bound sulfur  (cytosol)
   Genes: AAL94271_1

27. ISC [2Fe-2S] regeneration (I2FE2SR)
   [2Fe-1S] desulfurated iron-sulfur cluster + IscS with bound sulfur + IscU scaffold protein → 4 H+ + IscS sulfur acceptor protein + IscU with bound [2Fe-2S] cluster  (cytosol)
   Genes: AAL94271_1 and AAL94272_1

28. ISC [2Fe-2S] Transfer (I2FE2ST)
   4 H+ + IscU with bound [2Fe-2S] cluster → [2Fe-2S] iron-sulfur cluster + IscU scaffold protein  (cytosol)
   Genes: AAL94271_1 and AAL94272_1

29. Biotin synthase (BTS5)
   [2Fe-2S] iron-sulfur cluster + S-Adenosyl-L-methionine + Dethiobiotin → [2Fe-1S] desulfurated iron-sulfur cluster + Biotin + 5'-Deoxyadenosine + H+ + L-Methionine  (cytosol)
   Genes: AAL95196_1

30. Biotin synthase (BTS3r), EC 2.8.1.6
   Dethiobiotin + 2 Sulfur ⇌ Biotin + Hydrogen sulfide  (cytosol)

31. 5'-deoxyadenosine nuclosidase (5DOAN)
   5'-Deoxyadenosine + H2O → 5'-deoxyribose + Adenine  (cytosol)
   Genes: AAL95211_1

32. Dihydrofolate synthase (DHFS), EC 6.3.2.17
   ATP + Dihydropteroate + L-Glutamate → ADP + 7,8-Dihydrofolate + H+ + Phosphate  (cytosol)
   Genes: AAL95210_1

33. Dihydrofolate reductase (DHFR), EC 1.5.1.3
   7,8-Dihydrofolate + H+ + NADPH ⇌ NADP+ + 5,6,7,8-Tetrahydrofolate  (cytosol)
   Genes: AAL94447_1

34. Glutamyl-tRNA synthetase (GLUTRS), EC 6.1.1.24
   ATP + L-Glutamate + TRNA (Glu) → AMP + L-Glutamyl-tRNA(Glu) + Diphosphate  (cytosol)
   Genes: AAL95536_1

35. Glutamyl-tRNA reductase (GLUTRR), EC 1.2.1.70
   L-Glutamyl-tRNA(Glu) + H+ + NADPH → L-Glutamate 1-semialdehyde + NADP+ + TRNA (Glu)  (cytosol)
   Genes: AAL94842_1

36. Glutamate-1-semialdehyde aminotransferase (G1SAT), EC 5.4.3.8
   L-Glutamate 1-semialdehyde ⇌ 5-Amino-4-oxopentanoate  (cytosol)
   Genes: AAL94736_1

37. Porphobilinogen synthase (PPBNGS), EC 4.2.1.24
   2 5-Amino-4-oxopentanoate → H+ + 2 H2O + Porphobilinogen  (cytosol)
   Genes: AAL94656_1

38. Hydroxymethylbilane synthase (HMBS), EC 4.3.1.8
   H2O + 4 Porphobilinogen → Hydroxymethylbilane + 4 Ammonium  (cytosol)
   Genes: AAL94841_1

39. Uroporphyrinogen-III synthase (UPP3S), EC 4.2.1.75
   Hydroxymethylbilane → H2O + Uroporphyrinogen III  (cytosol)
   Genes: AAL94840_1

40. Uroporphyrinogen methyltransferase (UPP3MT), EC 2.1.1.107
   2 S-Adenosyl-L-methionine + Uroporphyrinogen III → 2 S-Adenosyl-L-homocysteine + Dihydrosirohydrochlorin + H+  (cytosol)
   Genes: AAL94840_1

41. Sirohydrochlorin dehydrogenase (NAD) (SHCHD2), EC 1.3.1.76
   Dihydrosirohydrochlorin + NAD+ → H+ + NADH + Sirohydrochlorin  (cytosol)
   Genes: AAL94735_1

42. Sirohydrochlorin ferrochelatase (SHCHF), EC 4.99.1.4
   Fe2+ + Sirohydrochlorin → 3 H+ + Siroheme  (cytosol)
   Genes: AAL94735_1

43. Uroporphyrinogen decarboxylase (uroporphyrinogen III) (UPPDC1), EC 4.1.1.37
   4 H+ + Uroporphyrinogen III → 4 CO2 + Coproporphyrinogen III  (cytosol)

44. Coproporphyrinogen oxidase (O2 required) (CPPPGO), EC 1.3.3.3
   Coproporphyrinogen III + 2 H+ + O2 → 2 CO2 + 2 H2O + Protoporphyrinogen IX  (cytosol)
   Genes: AAL93727_1 or AAL94756_1 or AAL94967_1

45. Oxygen Independent coproporphyrinogen-III oxidase (CPPPGO2), EC 1.3.99.22
   2 S-Adenosyl-L-methionine + Coproporphyrinogen III → 2 CO2 + 2 5'-Deoxyadenosine + 2 L-Methionine + Protoporphyrinogen IX  (cytosol)
   Genes: AAL94967_1

46. 4-amino-2-methyl-5-phosphomethylpyrimidine synthetase (AMPMS2)
   5-amino-1-(5-phospho-D-ribosyl)imidazole + H2O + NAD+ → 4-Amino-2-methyl-5-phosphomethylpyrimidine + 2 Formate + 3 H+ + NADH  (cytosol)
   Genes: AAL93872_1

47. Phosphomethylpyrimidine kinase (PMPK), EC 2.7.4.7
   4-Amino-2-methyl-5-phosphomethylpyrimidine + ATP → 2-Methyl-4-amino-5-hydroxymethylpyrimidine diphosphate + ADP  (cytosol)
   Genes: AAL93874_1

48. 2-Methyl-4-amino-5-hydroxymethylpyrimidine diphosphatase (2MAHMP)
   2-Methyl-4-amino-5-hydroxymethylpyrimidine diphosphate + H2O → 4-Amino-2-methyl-5-phosphomethylpyrimidine + H+ + Phosphate  (cytosol)
   Genes: AAL95065_1

49. Biotin synthase (BTS4), EC 2.8.1.6
   S-Adenosyl-L-methionine + Dethiobiotin + Sulfur → Biotin + 5'-Deoxyadenosine + H+ + L-Methionine  (cytosol)
   Genes: AAL95196_1

50. 3,4-Dihydroxy-2-butanone-4-phosphate synthase (DB4PS), EC 4.1.99.12
   D-Ribulose 5-phosphate → 3,4-dihydroxy-2-butanone 4-phosphate + Formate + H+  (cytosol)
   Genes: AAL93634_1

51. Riboflavin synthase (RBFSa), EC 2.5.1.78
   4-(1-D-Ribitylamino)-5-aminouracil + 3,4-dihydroxy-2-butanone 4-phosphate → 6,7-Dimethyl-8-(1-D-ribityl)lumazine + 2 H2O + Phosphate  (cytosol)
   Genes: AAL93631_1 or (AAL93631_1 and AAL93633_1)

52. Riboflavin synthase (RBFSb), EC 2.5.1.9
   2 6,7-Dimethyl-8-(1-D-ribityl)lumazine → 4-(1-D-Ribitylamino)-5-aminouracil + Riboflavin  (cytosol)
   Genes: AAL93631_1 or (AAL93631_1 and AAL93633_1)

53. Riboflavin kinase (RBFK), EC 2.7.1.26
   ATP + Riboflavin → ADP + FMN + H+  (cytosol)
   Genes: AAL94903_1

54. FMN adenylyltransferase (FMNAT), EC 2.7.7.2
   ATP + FMN + H+ → FAD + Diphosphate  (cytosol)
   Genes: AAL94903_1

55. Ferrochelatase (FCLT), EC 4.99.1.1
   Fe2+ + Protoporphyrin → 2 H+ + Protoheme  (cytosol)

56. GDP diphosphokinase (GDPDPK), EC 2.7.6.5
   ATP + GDP → AMP + H+ + Guanosine 3',5'-bis(diphosphate)  (cytosol)
   Genes: AAL95675_1

57. Guanosine-3',5'-bis(diphosphate) 3'-diphosphatase (PPGPPDP), EC 3.1.7.2
   H2O + Guanosine 3',5'-bis(diphosphate) → GDP + Diphosphate  (cytosol)

58. Glutathione oxidoreductase (GTHOr), EC 1.8.1.7
   Oxidized glutathione + H+ + NADPH ⇌ 2 Reduced glutathione + NADP+  (cytosol)

59. Glutathione hydralase (periplasmic) (GTHRDHpp), EC 3.4.19, 3.4.19.13
   Reduced glutathione + H2O → Cys-Gly + L-Glutamate  (periplasm)
   Genes: AAL95137_1

60. GTP cyclohydrolase I (GTPCI), EC 3.5.4.16
   GTP + H2O → 2-Amino-4-hydroxy-6-(erythro-1,2,3-trihydroxypropyl)dihydropteridine triphosphate + Formate + H+  (cytosol)
   Genes: AAL94284_1

61. Dihydroneopterin triphosphate pyrophosphatase (DNTPPA), EC 3.6.1.67
   2-Amino-4-hydroxy-6-(erythro-1,2,3-trihydroxypropyl)dihydropteridine triphosphate + H2O → Dihydroneopterin monophosphate + H+ + Diphosphate  (cytosol)
   Genes: AAL93890_1 or AAL94774_1

62. Dihydroneopterin monophosphate dephosphorylase (DNMPPA), EC 3.6.1.-
   Dihydroneopterin monophosphate + H2O → Dihydroneopterin + Phosphate  (cytosol)
   Genes: AAL93664_1 or AAL94774_1

63. GTP cyclohydrolase II (25drapp) (GTPCII2), EC 3.5.4.25
   GTP + 3 H2O → 2,5-Diamino-6-(ribosylamino)-4-(3H)-pyrimidinone 5'-phosphate + Formate + 2 H+ + Diphosphate  (cytosol)
   Genes: AAL93634_1

64. Diaminohydroxyphosphoribosylaminopryrimidine deaminase (25drapp) (DHPPDA2), EC 3.5.4.26
   2,5-Diamino-6-(ribosylamino)-4-(3H)-pyrimidinone 5'-phosphate + H+ + H2O → 5-Amino-6-(5'-phosphoribosylamino)uracil + Ammonium  (cytosol)

65. 5-amino-6-(5-phosphoribosylamino)uracil reductase (APRAUR), EC 1.1.1.193
   5-Amino-6-(5'-phosphoribosylamino)uracil + H+ + NADPH → 5-Amino-6-(5'-phosphoribitylamino)uracil + NADP+  (cytosol)
   Genes: AAL93632_1

66. Pyrimidine phosphatase (PMDPHT), EC 3.1.3.-
   5-Amino-6-(5'-phosphoribitylamino)uracil + H2O → 4-(1-D-Ribitylamino)-5-aminouracil + Phosphate  (cytosol)

67. GTP diphosphokinase (GTPDPK), EC 2.7.6.5
   ATP + GTP → AMP + Guanosine 3'-diphosphate 5'-triphosphate + H+  (cytosol)
   Genes: AAL95122_1 or AAL95675_1

68. Guanosine 3'-diphosphate 5'-triphosphate 3'-diphosphatase (GDPTPDP), EC 3.1.7.2
   Guanosine 3'-diphosphate 5'-triphosphate + H2O → GTP + Diphosphate  (cytosol)

69. Hydroxymethylpyrimidine kinase (ATP) (HMPK1), EC 2.7.1.49
   4-Amino-5-hydroxymethyl-2-methylpyrimidine + ATP → 4-Amino-2-methyl-5-phosphomethylpyrimidine + ADP + H+  (cytosol)
   Genes: AAL93874_1

70. Isochorismate synthase (ICHORS), EC 5.4.4.2
   Chorismate ⇌ Isochorismate  (cytosol)

71. NAD diphosphatase (NADDP), EC 3.6.1.9
   H2O + NAD+ → AMP + 2 H+ + NMN  (cytosol)
   Genes: AAL93832_1

72. Nicotinamide-nucleotide adenylyltransferase (NMNAT), EC 2.7.7.18
   ATP + H+ + NMN → NAD+ + Diphosphate  (cytosol)
   Genes: AAL95328_1

73. NAD kinase (NADK), EC 2.7.1.23
   ATP + NAD+ → ADP + H+ + NADP+  (cytosol)
   Genes: AAL94473_1

74. NAD synthase (nh3) (NADS1), EC 6.3.1.5
   ATP + Deamino-NAD+ + Ammonium → AMP + H+ + NAD+ + Diphosphate  (cytosol)

75. Pantothenate kinase (PNTK), EC 2.7.1.33
   ATP + (R)-Pantothenate → D-4'-Phosphopantothenate + ADP + H+  (cytosol)
   Genes: AAL94957_1

76. Phosphopantothenate-cysteine ligase (PPNCL2), EC 6.3.2.5
   D-4'-Phosphopantothenate + CTP + L-Cysteine → N-((R)-4-Phosphopantothenoyl)-L-cysteine + CMP + H+ + Diphosphate  (cytosol)
   Genes: AAL94907_1

77. Phosphopantothenoylcysteine decarboxylase (PPCDC), EC 4.1.1.36
   N-((R)-4-Phosphopantothenoyl)-L-cysteine + H+ → CO2 + Pantetheine 4'-phosphate  (cytosol)
   Genes: AAL94907_1

78. Pantetheine-phosphate adenylyltransferase (PTPATi), EC 2.7.7.3
   ATP + H+ + Pantetheine 4'-phosphate → Dephospho-CoA + Diphosphate  (cytosol)
   Genes: AAL94362_1

79. Dephospho-CoA kinase (DPCOAK), EC 2.7.1.24
   ATP + Dephospho-CoA → ADP + CoA + H+  (cytosol)
   Genes: AAL94031_1

80. O-succinylbenzoate-CoA synthase (SUCBZS), EC 4.2.1.113
   2-Succinyl-6-hydroxy-2,4-cyclohexadiene-1-carboxylate → H2O + O-Succinylbenzoate  (cytosol)
   Genes: AAL93701_1

81. O-succinylbenzoate-CoA ligase (SUCBZL), EC 6.2.1.26
   ATP + CoA + O-Succinylbenzoate → AMP + Diphosphate + O-Succinylbenzoyl-CoA  (cytosol)

82. Naphthoate synthase (NPHS), EC 4.1.3.36
   O-Succinylbenzoyl-CoA → CoA + 1,4-Dihydroxy-2-naphthoate  (cytosol)

83. Tyrosine lyase (TYRL), EC 4.1.99.19
   S-Adenosyl-L-methionine + NADPH + L-Tyrosine → P-Cresol + 5'-Deoxyadenosine + Dehydroglycine + H+ + L-Methionine + NADP+  (cytosol)
   Genes: AAL93869_1